AGORA2 Acinetobacter baumannii ZWS1122: Unassigned
Organism: Acinetobacter baumannii ZWS1122
5 reactions and 4 genes.

reaction | equation | compartment | EC | gene rule | PMID
Propanoate:CoA ligase (AMP-forming) irreversible | ATP + H+ + Propionate → Propinol adenylate + Diphosphate | cytosol | - | B825_RS36335 | -
Propinol Adenylate:Coa Ligase (AMP-Forming) Ec:6.2.1.17 Ec:6.2.1.1 | Propinol adenylate + CoA ⇌ AMP + H+ + Propanoyl-CoA | cytosol | 6.2.1.17 | B825_RS36335 | -
ATP:(R)-Glycerate 3-Phosphotransferase Ec:2.7.1.31 | ATP + D-glycerate → 3-Phospho-D-glycerate + ADP + H+ | cytosol | 2.7.1.31 | B825_RS33240 | -
Isocitrate:NADP+ Oxidoreductase (Decarboxylating) Ec:1.1.1.42 | Isocitrate + NADP+ ⇌ oxalatosuccinate(3-) + H+ + NADPH | cytosol | 1.1.1.42 | B825_RS32595 or B825_RS32605 | -
Oxalosuccinate:NADP+ Oxidoreductase (Decarboxylating) Ec:1.1.1.42 | oxalatosuccinate(3-) + H+ → 2-Oxoglutarate + CO2 | cytosol | 1.1.1.42 | B825_RS32595 or B825_RS32605 | -